Histidine metabolism in an organism or community that the file does not name
Subsystem of bin4.mdl (vicru93/Community-scale-metabolic-modelling-in-AD), a genome-scale metabolic model of an organism or community that the file does not name. It holds 11 reactions and 12 genes.
The model file names no subsystems; reactions are grouped by the subsystem or pathway that their identifiers have in BiGG, VMH, KEGG or MetaCyc, so a group may be only a fragment of its pathway.

1. 5-Amino-2-oxopentanoate:2-oxoglutarate aminotransferase (rxn02320_c0), EC 2.6.1.9
   2-Oxoglutarate + L-histidinol-phosphate <-> L-Glutamate + imidazole acetol-phosphate  (cytosol)
   Genes: Acholeplasmataceae_bacterium.CDS.1691_mRNA and Acholeplasmataceae_bacterium.CDS.1691

2. 5-Formiminotetrahydrofolate:L-glutamate N-formiminotransferase (rxn01641_c0), EC 2.1.2.5
   L-Glutamate + 5-Formiminotetrahydrofolate <-> Tetrahydrofolate + N-Formimino-L-glutamate  (cytosol)
   Genes: Acholeplasmataceae_bacterium.CDS.624 or Acholeplasmataceae_bacterium.CDS.624

3. 1-(5-phospho-D-ribosyl)-ATP:diphosphate phospho-alpha-D-ribosyl-transferase (rxn00789_c0), EC 2.4.2.17
   ATP + PRPP -> PPi + H+ + Phosphoribosyl-ATP  (cytosol)
   Genes: Acholeplasmataceae_bacterium.CDS.1222_mRNA and Acholeplasmataceae_bacterium.CDS.1222

4. Phosphoribosyl-ATP pyrophosphohydrolase (rxn02834_c0), EC 3.6.1.31
   H2O + Phosphoribosyl-ATP -> PPi + 2 H+ + Phosphoribosyl-AMP  (cytosol)
   Genes: Acholeplasmataceae_bacterium.CDS.1513

5. 1-(5-phospho-D-ribosyl)-AMP 1,6-hydrolase (rxn02835_c0), EC 3.5.4.19
   H2O + Phosphoribosyl-AMP <-> phosphoribosylformiminoaicar-phosphate  (cytosol)
   Genes: Acholeplasmataceae_bacterium.CDS.1513

6. N-(5'-Phospho-D-ribosylformimino)-5-amino-1- (5''-phospho-D-ribosyl)-4-imidazolecarboxamide ketol-isomerase (rxn03175_c0), EC 5.3.1.16
   H+ + phosphoribosylformiminoaicar-phosphate -> phosphoribulosylformimino-AICAR-phosphate  (cytosol)

7. Imidazole-glycerol-3-phosphate synthase (rxn03135_c0), EC 4.3.2.10, 2.4.2.-, 4.1.3.-
   L-Glutamine + phosphoribulosylformimino-AICAR-phosphate -> L-Glutamate + 2 H+ + D-erythro-imidazol-glycerol-phosphate + AICAR  (cytosol)
   Genes: Acholeplasmataceae_bacterium.CDS.1512_mRNA and Acholeplasmataceae_bacterium.CDS.1512

8. D-erythro-1-(Imidazol-4-yl)glycerol 3-phosphate hydro-lyase (rxn02473_c0), EC 4.2.1.19
   D-erythro-imidazol-glycerol-phosphate -> H2O + imidazole acetol-phosphate  (cytosol)

9. L-Histidinol-phosphate phosphohydrolase (rxn02160_c0), EC 3.1.3.15
   H2O + L-histidinol-phosphate -> Phosphate + L-Histidinol  (cytosol)
   Genes: Acholeplasmataceae_bacterium.CDS.1184 and Acholeplasmataceae_bacterium.CDS.1184_mRNA

10. L-Histidinol:NAD+ oxidoreductase (rxn02159_c0), EC 1.1.1.23
   NAD + L-Histidinol <-> NADH + H+ + L-Histidinal  (cytosol)
   Genes: Acholeplasmataceae_bacterium.CDS.1692 and Acholeplasmataceae_bacterium.CDS.1692_mRNA

11. L-Histidinal:NAD+ oxidoreductase (rxn00863_c0), EC 1.1.1.23
   H2O + NAD + L-Histidinal -> NADH + 2 H+ + L-Histidine  (cytosol)
   Genes: Acholeplasmataceae_bacterium.CDS.1692 and Acholeplasmataceae_bacterium.CDS.1692_mRNA

Genes: Acholeplasmataceae_bacterium.CDS.1691_mRNA, Acholeplasmataceae_bacterium.CDS.1691, Acholeplasmataceae_bacterium.CDS.1222_mRNA, Acholeplasmataceae_bacterium.CDS.1222, Acholeplasmataceae_bacterium.CDS.1184, Acholeplasmataceae_bacterium.CDS.1184_mRNA, Acholeplasmataceae_bacterium.CDS.1692, Acholeplasmataceae_bacterium.CDS.1692_mRNA, Acholeplasmataceae_bacterium.CDS.1513, Acholeplasmataceae_bacterium.CDS.1512_mRNA, Acholeplasmataceae_bacterium.CDS.1512, Acholeplasmataceae_bacterium.CDS.624